Cardiolipin Biosynthesis CL(16:1(9Z)/20:4(5Z,8Z,11Z,14Z)/20:5(5Z,8Z,11Z,14Z,17Z)/18:2(9Z,12Z)) (PW212803)

Organism: Homo sapiens
Category: Metabolic

Summary:
Cardiolipin (CL) is an important component of the inner mitochondrial membrane where it constitutes about 20% of the total lipid composition. It is essential for the optimal function of numerous enzymes that are involved in mitochondrial energy metabolism (Wikipedia). Cardiolipin biosynthesis occurs mainly in the mitochondria, but there also exists an alternative synthesis route for CDP-diacylglycerol that takes place in the endoplasmic reticulum. This second route may supplement this pathway. All membrane-localized enzymes are coloured dark green in the image. First, dihydroxyacetone phosphate (or glycerone phosphate) from glycolysis is used by the cytosolic enzyme glycerol-3-phosphate dehydrogenase [NAD(+)] to synthesize sn-glycerol 3-phosphate. Second, the mitochondrial outer membrane enzyme glycerol-3-phosphate acyltransferase esterifies an acyl-group to the sn-1 position of sn-glycerol 3-phosphate to form 1-acyl-sn-glycerol 3-phosphate (lysophosphatidic acid or LPA). Third, the enzyme 1-acyl-sn-glycerol-3-phosphate acyltransferase converts LPA into phosphatidic acid (PA or 1,2-diacyl-sn-glycerol 3-phosphate) by esterifying an acyl-group to the sn-2 position of the glycerol backbone. PA is then transferred to the inner mitochondrial membrane to continue cardiolipin synthesis. Fourth, magnesium-dependent phosphatidate cytidylyltransferase catalyzes the conversion of PA into CDP-diacylglycerol. Fifth, CDP-diacylglycerol--glycerol-3-phosphate 3-phosphatidyltransferase synthesizes phosphatidylglycerophosphate (PGP). Sixth, phosphatidylglycerophosphatase and protein-tyrosine phosphatase dephosphorylates PGP to form phosphatidylglycerol (PG). Last, cardiolipin synthase catalyzes the synthesis of cardiolipin by transferring a phosphatidyl group from a second CDP-diacylglycerol to PG. It requires a divalent metal cation cofactor.

Reactions among these elements:
1. Dihydroxyacetone phosphate + NADH => Glycerol 3-phosphate + NAD; catalyst: Glycerol-3-phosphate dehydrogenase [NAD(+)], cytoplasmic (GPD1)
2. LysoPA(16:1(9Z)/0:0) + Arachidonyl-CoA => PA(16:1(9Z)/20:4(5Z,8Z,11Z,14Z)) + Coenzyme A; catalyst: 1-Acyl-sn-glycerol-3-phosphate acyltransferase epsilon (AGPAT5)
3. Cytidine triphosphate + PA(16:1(9Z)/20:4(5Z,8Z,11Z,14Z)) => Pyrophosphate + CDP-DG(16:1(9Z)/20:4(5Z,8Z,11Z,14Z)); catalyst: Phosphatidate cytidylyltransferase 2 (CDS2)
4. CDP-DG(16:1(9Z)/20:4(5Z,8Z,11Z,14Z)) + Glycerol 3-phosphate => PGP(16:1(9Z)/20:4(5Z,8Z,11Z,14Z)) + Cytidine monophosphate; catalyst: CDP-diacylglycerol--glycerol-3-phosphate 3-phosphatidyltransferase, mitochondrial (PGS1)

Proteins:
Glycerol-3-phosphate dehydrogenase [NAD(+)], cytoplasmic (GPD1, P21695); 1-Acyl-sn-glycerol-3-phosphate acyltransferase epsilon (AGPAT5, Q9NUQ2); Phosphatidate cytidylyltransferase 2 (CDS2, O95674); CDP-diacylglycerol--glycerol-3-phosphate 3-phosphatidyltransferase, mitochondrial (PGS1, Q32NB8); Phosphatidylglycerophosphatase and protein-tyrosine phosphatase 1 (PTPMT1, Q8WUK0); Cardiolipin synthase (CRLS1, Q9UJA2); Glycerol-3-phosphate acyltransferase

Genes in the diagram:
GPAM

Metabolites:
Arachidonyl-CoA; CDP-DG(16:1(9Z)/20:4(5Z,8Z,11Z,14Z)); Coenzyme A; Cytidine monophosphate; Cytidine triphosphate; Dihydroxyacetone phosphate; Glycerol 3-phosphate; Hydrogen Ion; LysoPA(16:1(9Z)/0:0); NAD; NADH; PA(16:1(9Z)/20:4(5Z,8Z,11Z,14Z)); PG(16:0/16:0); PGP(16:1(9Z)/20:4(5Z,8Z,11Z,14Z)); Phosphate; Pyrophosphate; Water

References:
PMID 16678169, PMID 21173190, PMID 22409430, PMID 18238778, PMID 16460752